KBase model GCF_000018945.1: Glycolysis / Gluconeogenesis
Organism: Thermotoga neapolitana DSM 4359
15 reactions and 16 genes.
The model file names no subsystems; reactions are grouped by the subsystem or pathway that their identifiers have in BiGG, VMH, KEGG or MetaCyc, so a group may be only a fragment of its pathway.

reaction | equation | compartment | EC | gene rule | PMID
Salicin 6-phosphate glucohydrolase | H2O + Salicin-6P -> beta-D-Glucose 6-phosphate + Saligenin | cytosol | 3.2.1.86 | CTN_RS06460 | -
beta-D-Glucose 6-phosphate ketol-isomerase | beta-D-Glucose 6-phosphate <-> D-fructose-6-phosphate | cytosol | 5.3.1.9 | CTN_RS06015 | -
ATP:beta-D-glucose 6-phosphotransferase | ATP + beta-D-Glucose <-> ADP + H+ + beta-D-Glucose 6-phosphate | cytosol | 2.7.1.1, 2.7.1.2 | CTN_RS05065 | -
alpha-D-Glucose 6-phosphate ketol-isomerase | D-glucose-6-phosphate <-> beta-D-Glucose 6-phosphate | cytosol | 5.1.3.15, 5.3.1.9 | CTN_RS06015 | -
D-Glyceraldehyde-3-phosphate:NAD+ oxidoreductase(phosphorylating) | NAD + Phosphate + Glyceraldehyde3-phosphate <-> NADH + H+ + 1,3-Bisphospho-D-glycerate | cytosol | 1.2.1.12, 1.2.1.59 | CTN_RS09450 | -
ATP:3-phospho-D-glycerate 1-phosphotransferase | ATP + 3-Phosphoglycerate <-> ADP + 1,3-Bisphospho-D-glycerate | cytosol | 2.7.2.3 | CTN_RS09445 | -
3-Phospho-D-glyceroyl phosphate phosphohydrolase | H2O + 1,3-Bisphospho-D-glycerate -> Phosphate + H+ + 3-Phosphoglycerate | cytosol | 3.6.1.7 | CTN_RS05705 | -
2-Phospho-D-glycerate 2,3-phosphomutase | 2-Phospho-D-glycerate <-> 3-Phosphoglycerate | cytosol | 5.4.2.1, 5.4.2.11, 5.4.2.12 | CTN_RS06075 or CTN_RS04760 | -
Acetaldehyde:NAD+ oxidoreductase | H2O + NAD + Acetaldehyde -> NADH + Acetate + 2 H+ | cytosol | 1.2.1.3, 1.2.1.5 | CTN_RS07730 and CTN_RS01840 | -
(S)-Lactate:NAD+ oxidoreductase | NAD + L-Lactate <-> NADH + Pyruvate + H+ | cytosol | 1.1.1.27 | CTN_RS03950 | -
ATP:pyruvate 2-O-phosphotransferase | ATP + Pyruvate <-> ADP + Phosphoenolpyruvate + H+ | cytosol | 2.7.1.40 | CTN_RS02350 | -
2-phospho-D-glycerate hydro-lyase (phosphoenolpyruvate-forming) | 2-Phospho-D-glycerate <-> H2O + Phosphoenolpyruvate | cytosol | 4.2.1.11 | CTN_RS08475 | -
pyruvate:thiamin diphosphate acetaldehydetransferase (decarboxylating) | Pyruvate + TPP + H+ -> CO2 + 2-Hydroxyethyl-ThPP | cytosol | 1.2.4.1, 2.2.1.6, 4.1.1.1 | CTN_RS00560 and CTN_RS00565 | -
D-glyceraldehyde-3-phosphate aldose-ketose-isomerase | Glyceraldehyde3-phosphate <-> Glycerone-phosphate | cytosol | 5.3.1.1 | CTN_RS09440 | -
Arbutin 6-phosphate glucohydrolase | H2O + Arbutin-6P -> Quinol + beta-D-Glucose 6-phosphate | cytosol | 3.2.1.86 | CTN_RS06460 | -